UDP-alpha-D-galactose biosynthesis in an organism or community that the file does not name
Subsystem of PJ (cumbof/muODE), a genome-scale metabolic model of an organism or community that the file does not name. It holds 3 reactions and 3 genes.

reaction | equation | compartment | EC | gene rule | PMID
rxn00214_c0: UDPglucose 4-epimerase | UDP-glucose <-> UDP-galactose | cytosol | 5.1.3.2 | CP102285_1_2035 or CP102285_1_2308 | -
rxn00295_c0: UDP-N-acetyl-D-glucosamine 4-epimerase | UDP-N-acetylglucosamine <-> UDP-N-acetyl-D-galactosamine | cytosol | 5.1.3.2 | CP102285_1_2035 or CP102285_1_2308 or CP102285_1_96 | -
rxn02138_c0: dTDPglucose 4-epimerase | dTDPglucose <-> dTDP-galactose | cytosol | 5.1.3.2 | CP102285_1_2035 or CP102285_1_2308 | -